EMBL GEMs Corynebacterium provencense SN15, a genome-scale metabolic model of Corynebacterium provencense SN15: subsystems with one or two reactions
The model file names no subsystems; reactions are grouped by the subsystem or pathway that their identifiers have in BiGG, VMH, KEGG or MetaCyc, so a group may be only a fragment of its pathway.

Ubiquinone and other terpenoid-quinone biosynthesis
- 2-Oxoglutarate + H+ + Isochorismate -> 2-Succinyl-6-hydroxy-2,4-cyclohexadiene-1-carboxylate + CO2 + Pyruvate in the cytosol. 2 succinyl 6 hydroxy 2 4 cyclohexadiene 1 carboxylate synthase (EC 2.2.1.9, 2.5.1.64, 4.1.1.71), no gene assigned.

Urea cycle and metabolism of amino groups
- 4-Aminobutanal + H2O + NADP+ -> 4-Aminobutanoate + 2 H+ + NADPH in the cytosol. 4-Aminobutyraldehyde:NAD+ oxidoreductase (EC 1.2.1.3), encoded by WP_066585479.1.

Aminosugars metabolism
- N-Acetyl-D-glucosamine 6-phosphate <-> N-Acetyl-D-glucosamine 1-phosphate in the cytosol. Phosphoacetylglucosamine mutase (EC 5.4.2.3), encoded by WP_066583908.1.

Carbohydrate Metabolism
- (S)-2-Acetolactate + H+ -> CO2 + R Acetoin in the cytosol. Acetolactate decarboxylase (EC 4.1.1.5), encoded by WP_066586484.1.

Nucleotide Metabolism
- AMP + Inorganic triphosphate <-> ADP + Diphosphate in the cytosol. Adenylate kinase (Inorganic triphosphate) (EC 2.7.4.3), encoded by WP_066584189.1.
- ATP + Ammonium + UTP -> ADP + CTP + 2 H+ + Phosphate in the cytosol. CTP synthase  NH3 (EC 6.3.4.2), encoded by WP_066587454.1.

Transport of unknown mechanism
- Acetamide [extracellular space] <-> Acetamide [cytosol]. Acetamide transport, extracellular, no gene assigned.

Coenzymes and prosthetic groups
- 5-amino-1-(5-phospho-D-ribosyl)imidazole + H2O -> 4-Amino-5-hydroxymethyl-2-methylpyrimidine + Glycolaldehyde + 0.5 O2 + Phosphate in the cytosol. 4 amino 5 hydroxymethyl 2 methylpyrimidine synthetase, encoded by WP_066585533.1.

IMP Biosynthesis
- 5-amino-1-(5-phospho-D-ribosyl)imidazole + CO2 <-> 5-amino-1-(5-phospho-D-ribosyl)imidazole-4-carboxylate + H+ in the cytosol. Phosphoribosylaminoimidazole carboxylase (EC 4.1.1.21), encoded by (WP_066583682.1 and WP_066583720.1) or (WP_066583718.1 and WP_066583720.1).

Murein Recycling
- D-Alanyl-D-alanine + H2O -> 2 D-Alanine in the cytosol. D-alanine-D-alanine dipeptidase (EC 3.4.13.22), encoded by WP_078057060.1.

Other Amino Acid Metabolism
- H2O + Acetamide -> Acetate + Ammonium in the cytosol. Amidase (EC 3.5.1.4), encoded by WP_066587585.1.
- Choline + NAD+ -> Betaine aldehyde + H+ + NADH in the cytosol. Choline dehydrogenase (EC 1.1.1.1), encoded by WP_066588635.1.

Ubiquinone Biosynthesis
- 2-Demethylmenaquinone 8 + S-Adenosyl-L-methionine + H+ -> S-Adenosyl-L-homocysteine + Menaquinol 8 in the cytosol. S-adenosylmethione:2-demthylmenaquinone methyltransferase (menaquinone 8), encoded by WP_066584437.1.

Glycine, serine and threonine metabolism
- Betaine aldehyde + H2O + NAD+ -> Glycine betaine + 2 H+ + NADH in the cytosol. Betaine-aldehyde dehydrogenase (EC 1.2.1.8), encoded by WP_066588476.1 or WP_066588628.1.
- Glycine + H+ + Lipoylprotein -> CO2 + S Aminomethyldihydrolipoylprotein in the cytosol. Glycine-cleavage complex (EC 1.4.4.2), encoded by WP_066586654.1.

Alternate Carbon and Nitrogen source, Amines and Polyamines Metabolism
- Betaine aldehyde + H2O + NADP+ -> Glycine betaine + 2 H+ + NADPH in the cytosol. Betaine-aldehyde dehydrogenase (EC 1.2.1.8), encoded by WP_066588476.1 or WP_066588628.1.

Starch and sucrose metabolism
- H2O + Cellobiose -> 2 D-Glucose in the cytosol. Beta-glucosidase (EC 3.2.1.74), encoded by WP_078057145.1.
- H2O + Maltose -> 2 D-Glucose in the cytosol. Alpha glucosidase (EC 3.2.1.20), encoded by WP_066590170.1.

Aromatic Compound degradation
- NAD+ + Benzyl alcohol <-> H+ + NADH + Benzaldehyde in the cytosol. Benzyl alcohol dehydrogenase (EC 1.1.1.90), encoded by WP_066582946.1.
- H2O + NAD+ + Benzaldehyde -> 2 H+ + NADH + Benzoate in the cytosol. Benzaldehyde dehydrogenase (EC 1.2.1.29), no gene assigned.

Cellulose Metabolism
- 2 H2O + Cellulose (n=6 repeating units) -> 3 Cellobiose in the cytosol. Celluase, no gene assigned.

Pyrimidine metabolism
- CTP + H+ + H2O -> Ammonium + UTP in the cytosol. DCTP deaminase (EC 3.5.4.13), encoded by WP_066586551.1.

Secondary transporters
- 2-Dehydro-3-deoxy-D-gluconate [extracellular space] + H+ [extracellular space] <-> 2-Dehydro-3-deoxy-D-gluconate [cytosol] + H+ [cytosol]. 2-dehydro-3-deoxy-D-gluconate transport via proton symport, reversible, no gene assigned.

Purine metabolism
- ATP + Deoxyguanosine -> ADP + DGMP + H+ in the cytosol. Deoxyguanosine kinase (EC 2.7.1.113, 2.7.1.145, 2.7.1.74), no gene assigned.
- ATP + IDP -> ADP + ITP in the cytosol. Nucleoside diphosphate kinase  ATPIDP (EC 2.7.4.6), encoded by WP_066586110.1.

Folate biosynthesis
- Dihydroneopterin -> Glycolaldehyde + 2 Amino 4 hydroxy 6 hydroxymethyl 7 8 dihydropteridine in the cytosol. Dihydroneopterin aldolase, no gene assigned.
- Chorismate + Ammonium -> 4-amino-4-deoxychorismate + H2O in the cytosol. PABB (EC 2.6.1.85), encoded by WP_066586965.1.

UTP/CTP de novo Synthesis
- (S)-Dihydroorotate + Menaquinone 6 <-> Orotate + Menaquinol 6 in the cytosol. DHORD3 (EC 1.3.3.1), encoded by WP_066587712.1.

Riboflavin metabolism
- GTP + 3 H2O -> Formate + 2 H+ + Diphosphate + 2 5 Diamino 6 hydroxy 4 5 phosphoribosylamino pyrimidine in the cytosol. GTP cyclohydrolase II, encoded by WP_078057416.1.
- H+ + H2O + 2 5 Diamino 6 hydroxy 4 5 phosphoribosylamino pyrimidine -> 5-Amino-6-(5'-phosphoribosylamino)uracil + Ammonium in the cytosol. Diaminohydroxyphosphoribosylaminopyrimidine deaminase, encoded by WP_066589935.1.

Methane metabolism
- Formate + NAD+ -> CO2 + NADH in the cytosol. Formate dehydrogenase (EC 1.2.1.2), encoded by WP_066584212.1 and WP_066584214.1.

Photosynthesis
- H+ + NADP+ + 2 Reduced ferredoxin <-> NADPH + 2 Oxidized ferredoxin in the cytosol. Ferredoxin---NADP+ reductase (EC 1.18.1.2), no gene assigned.

Central Metabolism
- Acetoacetate + Succinyl-CoA -> Acetoacetyl-CoA + Succinate in the cytosol. 3-oxoacid CoA-transferase (Succinyl-CoA: acetoacetate) (EC 2.8.3.5), encoded by WP_066585129.1 or (WP_066585129.1 and WP_078057144.1).
- Menaquinone 8 [cytosol] + Succinate [cytosol] + 2 H+ [periplasm] -> Fumarate [cytosol] + 2 H+ [cytosol] + Menaquinol 8 [cytosol]. Fumarate reductase / succinate dehydrogenase (irreversible) (periplasmic, membrane potential dissipating), encoded by WP_066584552.1 and WP_066584555.1 and WP_066584557.1.

One carbon pool by folate
- 5,6,7,8-Tetrahydrofolate + S Aminomethyldihydrolipoylprotein -> 5,10-Methylenetetrahydrofolate + Ammonium + Dihydrolipolprotein in the cytosol. Glycine cleavage complex (EC 2.1.2.10), encoded by WP_066586656.1.

Glucan Metabolism
- 3 H2O + Beta-1,3/1,4-glucan (Barley, n=4, Glc beta1->3,4 Glc) -> 4 D-Glucose in the cytosol. Glucan hydrolysis by beta-1,4- and beta-1,3 glucosidase, encoded by WP_078057145.1.
- 5 H2O + Beta-1,3/1,4-glucan (Barley, n=6, Glc beta1->3,4 Glc) -> 6 D-Glucose in the cytosol. Glucan hydrolysis by beta-1,4- and beta-1,3 glucosidase, encoded by WP_078057145.1.

Glyoxylate and dicarboxylate metabolism
- Glycolate + O2 -> Glyoxylate + Hydrogen peroxide in the cytosol. Glycolate oxidase (EC 1.1.3.15), encoded by WP_078057344.1.
- Glyoxylate + H2O + NAD+ -> 2 H+ + NADH + Oxalate in the cytosol. Glyoxylate oxidase, encoded by WP_066585479.1 or WP_066588476.1.

Glyoxylate Metabolism
- ATP + (R)-Glycerate -> 3-Phospho-D-glycerate + ADP + H+ in the cytosol. Glycerate kinase (EC 2.7.1.31), encoded by WP_066589336.1.

Calvin cycle/Pentose phosphate pathway
- (R)-S-Lactoylglutathione <-> Reduced glutathione + Methylglyoxal in the cytosol. Glyoxalase I; Ni-dependent (EC 4.4.1.5), encoded by WP_066585059.1.

Terpenoid backbone biosynthesis
- Hydroxymethylglutaryl CoA -> Acetoacetate + Acetyl-CoA in the cytosol. Hydroxymethylglutaryl-CoA lyase (EC 4.1.3.4), no gene assigned.

Glycine, serine, alanine, and threonine metabolism
- L-Homoserine + NAD+ <-> L-Aspartate 4-semialdehyde + H+ + NADH in the cytosol. HSDx (EC 1.1.1.3), encoded by WP_066583147.1.

Channel-type facilitator
- Potassium [cytosol] + H+ [extracellular space] -> H+ [cytosol] + Potassium [extracellular space]. Potassium transport out via proton antiport, encoded by WP_078057365.1 or WP_078057504.1.
- Nitrite [cytosol] -> Nitrite [extracellular space]. Nitrite transport, extracellular, encoded by WP_078057215.1.

Laminarine Metabolism
- H2O + Laminaribiose -> 2 D-Glucose in the cytosol. Laminaribiase, encoded by WP_078057145.1.

Fructose and mannose metabolism
- GTP + H+ + D-Mannose 1-phosphate -> GDP-D-mannose + Diphosphate in the cytosol. Mannose 1 phosphate guanylyltransferase (EC 2.7.7.13), encoded by WP_066583693.1.

Inositol phosphate metabolism
- D-Glucose 6-phosphate -> 1D-myo-Inositol 1-phosphate in the cytosol. Myo Inositol 1 phosphate synthase (EC 5.5.1.4), encoded by WP_078057472.1.

1 2 Propanediol Catabolism
- CoA + NAD+ + Propanal <-> H+ + NADH + Propanoyl-CoA in the cytosol. Methylmalonate-semialdehyde dehydrogenase (propanol) (EC 1.2.1.87), no gene assigned.

NAD Metabolism
- ATP + Deamino-NAD+ + L-Glutamine + H2O -> AMP + L-Glutamate + H+ + NAD+ + Diphosphate in the cytosol. Nicotinate-mononucleotide adenylyltransferase (EC 6.3.5.1), encoded by WP_066588184.1.

Nicotinate and nicotinamide metabolism
- H+ + Nicotinate + 5-Phospho-alpha-D-ribose 1-diphosphate -> Nicotinate D-ribonucleotide + Diphosphate in the cytosol. NAPRTase (EC 2.4.2.11), encoded by WP_066587859.1.

Other
- H+ + Ammonia <-> Ammonium in the cytosol. Ammomnium proton dissociation, spontaneous (no gene).

Biomass and maintenance functions
- ATP + H2O -> ADP + H+ + Phosphate in the cytosol. Nucleoside-triphosphatase (ATP) (EC 3.6.4.9), encoded by WP_066583655.1 or WP_066586567.1 or WP_066586815.1.
- ATP + H2O -> ADP + H+ + Phosphate in the cytosol. ATP maintenance requirement (EC 3.6.1.15, 3.6.1.3, 3.6.1.5), spontaneous (no gene).

Nitrite metabolism
- Nitrate + Reduced thioredoxin -> H2O + Nitrite + Oxidized thioredoxin in the cytosol. NTRARz, encoded by WP_066582850.1.

Photorespiration/Glyoxylate Degredation
- H+ + Oxalate -> CO2 + Formate in the cytosol. Oxalate decarboxylase (EC 4.1.1.2), no gene assigned.

Gluconeogenesis
- H+ + Pyruvate + Lipoamide -> CO2 + S-Acetyldihydrolipoamide in the cytosol. Pyruvate dehydrogenase (lipoamide) (EC 1.2.4.1), encoded by WP_066587993.1.
- CoA + S-Acetyldihydrolipoamide <-> Acetyl-CoA + Dihydrolipoamide in the cytosol. Pyruvate dehydrogenase (dihydrolipoamide) reversible (EC 2.3.1.12), no gene assigned.

Respiration
- ATP + Diphosphate -> ADP + Inorganic triphosphate in the cytosol. Polyphosphate kinase, encoded by WP_066583466.1.
- ATP + Phosphate -> ADP + Diphosphate in the cytosol. Polyphosphate kinase, encoded by WP_066583466.1.

CoA Biosynthesis
- D-4'-Phosphopantothenate + ATP + L-Cysteine -> N-((R)-4-Phosphopantothenoyl)-L-cysteine + AMP + H+ + Diphosphate in the cytosol. 4'-Phosphopantothenate:L-cysteine ligase (EC 6.3.2.5), encoded by WP_066589932.1.

Raffinose Metabolism
- H2O + Raffinose -> D-Fructose + Melibiose in the cytosol. Raffinose hydrolyzing enzyme (EC 3.2.1.26), encoded by WP_078057026.1.

Nucleotides
- ATP + H+ + Sulfate -> Adenosine 5'-phosphosulfate + Diphosphate in the cytosol. Sulfate adenylyltransferase (EC 2.7.7.4), encoded by WP_066586782.1 and WP_078057279.1.

Cofactor Metabolism
- Fe2+ + Sirohydrochlorin 2 -> 2 H+ + Siroheme in the cytosol. SHCHF2, encoded by WP_066582924.1.

Alanine, aspartate and glutamate metabolism
- Pyruvate + L-Serine <-> L-Alanine + Hydroxypyruvate in the cytosol. Serine-pyruvate aminotransferase (EC 2.6.1.51), no gene assigned.

Oxidoreduction of electron transfer metabolites
- H+ + NADPH + Succinyl-CoA <-> CoA + NADP+ + Succinic semialdehyde in the cytosol. Succinyl-coA reductase (NADPH) (EC 1.2.1.76), encoded by WP_066585013.1.

SUC transport
- ATP [cytosol] + H2O [cytosol] + Sucrose [extracellular space] -> ADP [cytosol] + H+ [cytosol] + Phosphate [cytosol] + Sucrose [cytosol]. Sucrose transport in via ABC transport, no gene assigned.

Cofactor and Prosthetic Group Metabolism
- Hydrogen peroxide + Reduced thioredoxin -> 2 H2O + Oxidized thioredoxin in the cytosol. Hydrogen peroxide reductase (thioredoxin) (EC 1.11.1.16), encoded by (WP_066582850.1 and WP_066587105.1) or (WP_066587105.1 and WP_066589773.1) or (WP_066587237.1 and WP_066589773.1).

Tryptophan metabolism
- 2-Oxoglutarate + L-Tryptophan <-> L-Glutamate + Indolepyruvate in the cytosol. Tryptophan transaminase (EC 2.6.1.27), encoded by WP_066585263.1.

UREA CYCLE
- 2 H+ + H2O + Urea -> CO2 + 2 Ammonium in the cytosol. Urease (EC 3.5.1.5), encoded by WP_066588355.1 and WP_066588358.1 and WP_066588361.1.

Xylan Metabolism
- 2 H2O + Xylotriose <-> 3 D-Xylose in the cytosol. Exo-xylosidase, encoded by WP_078057145.1.
- H2O + Xylobiose <-> 2 D-Xylose in the cytosol. Exo-xylosidase, encoded by WP_078057145.1.